Pentose phosphate pathway in Streptococcus agalactiae ILRI112
Subsystem of AGORA2 Streptococcus agalactiae ILRI112, a genome-scale metabolic model of Streptococcus agalactiae ILRI112, version 2.01. It holds 16 reactions and 20 genes.

- ATP + 2-deoxy-D-ribose → 2-deoxy-D-ribose 5-phosphate(2-) + ADP + H+ in the cytosol. Deoxyribokinase (EC 2.7.1.15), encoded by SAIL_1800.
- 2-deoxy-D-ribose 5-phosphate(2-) ⇌ Acetaldehyde + Glyceraldehyde 3-phosphate in the cytosol. 2-Deoxy-D-ribose-5-phosphate acetaldehyde-lyase (EC 4.1.2.4), encoded by SAIL_20740.
- 2-Dehydro-3-deoxy-D-gluconate 6-phosphate ⇌ Glyceraldehyde 3-phosphate + Pyruvate in the cytosol. 2-dehydro-3-deoxy-D-gluconate-6-phosphate (EC 4.1.2.14), encoded by 1318615.3.1825_1.peg or 1318615.3.754_1.peg.
- Glyceraldehyde 3-phosphate + Sedoheptulose 7-phosphate ⇌ D-Erythrose 4-phosphate + D-Fructose 6-phosphate in the cytosol. Transaldolase (EC 2.2.1.2), encoded by 1318615.3.1777_41.peg or 1318615.3.332_41.peg.
- Sedoheptulose 1,7-bisphosphate ⇌ Dihydroxyacetone phosphate + D-Erythrose 4-phosphate in the cytosol. Sedoheptulose 1,7-bisphosphate D-glyceraldehyde-3-phosphate-lyase (EC 4.1.2.13), encoded by SAIL_1890.
- D-Erythrose 4-phosphate + D-xylulose 5-phosphate(2-) ⇌ D-Fructose 6-phosphate + Glyceraldehyde 3-phosphate in the cytosol. Transketolase (EC 2.2.1.1), encoded by 1318615.3.207_44.peg or 1318615.3.208_43.peg or 1318615.3.274_42.peg.
- alpha-D-Ribose 5-phosphate + D-xylulose 5-phosphate(2-) ⇌ Glyceraldehyde 3-phosphate + Sedoheptulose 7-phosphate in the cytosol. Transketolase (EC 2.2.1.1), encoded by 1318615.3.207_44.peg or 1318615.3.208_43.peg or 1318615.3.274_42.peg.
- ATP + Sedoheptulose 7-phosphate → ADP + H+ + Sedoheptulose 1,7-bisphosphate in the cytosol. ATPSedoheptulose 7-phosphate 1-phosphotransferase (EC 2.7.1.11), encoded by SAIL_10590.
- 2-Deoxy-D-ribose 1-phosphate ⇌ 2-deoxy-D-ribose 5-phosphate(2-) in the cytosol. 2-Deoxy-D-Ribose 1-Phosphate 1, 5-Phosphomutase Ec:5.4.2.7, encoded by SAIL_13000 or SAIL_20730.
- alpha-D-Ribose 1-phosphate ⇌ alpha-D-Ribose 5-phosphate in the cytosol. Phosphopentomutase (EC 5.4.2.-, 5.4.2.2, 5.4.2.7), encoded by SAIL_20730 or SAIL_13000.
- ATP + alpha-D-Ribose 5-phosphate ⇌ AMP + H+ + 5-Phospho-alpha-D-ribose 1-diphosphate in the cytosol. Phosphoribosylpyrophosphate Synthetase (EC 2.7.6.1), encoded by SAIL_12090 or SAIL_510.
- alpha-D-Ribose 5-phosphate ⇌ D-ribulose 5-phosphate(2-) in the cytosol. Ribose-5-Phosphate Isomerase (EC 5.3.1.6), encoded by 1318615.3.1206_39.peg.
- D-ribulose 5-phosphate(2-) ⇌ D-xylulose 5-phosphate(2-) in the cytosol. Ribulose 5-Phosphate 3-Epimerase (EC 5.1.3.1), encoded by SAIL_18340.
- phosphate + D-xylulose 5-phosphate(2-) → Acetyl phosphate + Glyceraldehyde 3-phosphate + H2O in the cytosol. D-Xylulose 5-phosphate D-glyceraldehyde-3-phosphate-lyase (EC 4.1.2.22), encoded by SAIL_18620.
- ATP + D-ribose → ADP + H+ + alpha-D-Ribose 5-phosphate in the cytosol. Ribokinase (EC 2.7.1.15), encoded by SAIL_1800.
- ATP + D-xylulose → ADP + H+ + D-xylulose 5-phosphate(2-) in the cytosol. Xylulokinase (EC 2.7.1.17), encoded by SAIL_18670 or SAIL_18660.

Genes: SAIL_1800, SAIL_20740, 1318615.3.1825_1.peg, 1318615.3.754_1.peg, SAIL_1890, SAIL_10590, SAIL_20730, SAIL_13000, SAIL_12090, SAIL_510, SAIL_18340, 1318615.3.1206_39.peg, 1318615.3.1777_41.peg, 1318615.3.332_41.peg, 1318615.3.207_44.peg, 1318615.3.208_43.peg, 1318615.3.274_42.peg, SAIL_18620, SAIL_18670, SAIL_18660